formaldehyde oxidation V (tetrahydrofolate pathway) in an organism or community that the file does not name
Subsystem of PlantCoreMetabolism v1.3.0 (ljs1002/Cannell-et-al-Marchantia-carbon-conversion-efficiency), a genome-scale metabolic model of an organism or community that the file does not name. It holds 3 reactions.

- Formate [plastid] + 0.1 aATP [plastid] + Tetrahydrofolate [plastid] + 0.9 ATP [plastid] + 0.4 H+ [plastid] -> 0.8 ADP [plastid] + 0.2 aADP [plastid] + 10-FORMYL-THF [plastid] + 0.3 aPi [cytoplasm] + 0.7 Pi [cytoplasm]. FORMATETHFLIG-RXN:Formate--tetrahydrofolate ligase (EC 6.3.4.3), no gene assigned.
- NADP + METHYLENE-THF -> NADPH + 5-10-METHENYL-THF in the cytoplasm. METHYLENETHFDEHYDROG-NADP-RXN:Methylenetetrahydrofolate dehydrogenase (NADP+) (EC 1.5.1.5), no gene assigned.
- H2O + 5-10-METHENYL-THF -> 10-FORMYL-THF + H+ in the cytoplasm. METHENYLTHFCYCLOHYDRO-RXN:Methenyltetrahydrofolate cyclohydrolase (EC 3.5.4.9), no gene assigned.